361854.0 (lanl/friendlyNets): genome-scale metabolic model of Bifidobacterium parmae
File 361854.0.xml in the GitHub repository lanl/friendlyNets.

The model has 940 reactions, 928 metabolites and 606 genes. Metabolites by compartment: cytosol 834, extracellular space 94.
The model file names no subsystems; reactions are grouped by the subsystem or pathway that their identifiers have in BiGG, VMH, KEGG or MetaCyc, so a group may be only a fragment of its pathway.

Subsystems (reactions, genes):
- Reactions with no subsystem: 208, 178
- Transport: 104, 108
- Exchange and demand reactions: 97, 0
- Purine metabolism: 51, 37
- Pyrimidine metabolism: 34, 28
- Fatty acid biosynthesis: 24, 7
- Glycine, serine and threonine metabolism: 22, 25
- Arginine and proline metabolism: 19, 13
- Phenylalanine, tyrosine and tryptophan biosynthesis: 18, 15
- Alanine, aspartate and glutamate metabolism: 16, 26
- Nicotinate and nicotinamide metabolism: 15, 18
- Cysteine and methionine metabolism: 15, 17
- Pentose and glucuronate interconversions: 13, 14
- Terpenoid backbone biosynthesis: 13, 7
- Porphyrin and chlorophyll metabolism: 13, 1
- Pentose phosphate pathway: 13, 16
- Pantothenate and CoA biosynthesis: 12, 9
- Lysine biosynthesis: 12, 9
- Glycolysis / Gluconeogenesis: 12, 17
- Galactose metabolism: 12, 11
- Thiamine metabolism: 11, 5
- Valine, leucine and isoleucine biosynthesis: 11, 10
- Ubiquinone and other terpenoid-quinone biosynthesis: 11, 7
- Folate biosynthesis: 10, 6
- Histidine metabolism: 10, 10
- Starch and sucrose metabolism: 9, 12
- Amino sugar and nucleotide sugar metabolism: 9, 8
- Peptidoglycan biosynthesis: 8, 7
- One carbon pool by folate: 8, 6
- Vitamin B6 metabolism: 7, 6
- Citrate cycle (TCA cycle): 6, 5
- Valine, leucine and isoleucine degradation: 5, 3
- Glycerophospholipid metabolism: 5, 3
- Propanoate metabolism: 5, 6
- superpathway of chorismate metabolism: 4, 2
- Streptomycin biosynthesis: 3, 4
- Phenylalanine metabolism: 3, 10
- Carbon fixation in photosynthetic organisms: 3, 3
- Pyruvate metabolism: 3, 3
- Biotin metabolism: 3, 2
- D-Glutamine and D-glutamate metabolism: 3, 3
- Butanoate metabolism: 3, 6
- ubiquinol-8 biosynthesis (eukaryotic): 3, 0
- glycine biosynthesis II: 3, 0
- Taurine and hypotaurine metabolism: 2, 2
- Inositol phosphate metabolism: 2, 2
- Fatty Acid Degradation: 2, 2
- Methane metabolism: 2, 2
- Phosphonate and phosphinate metabolism: 2, 2
- Riboflavin metabolism: 2, 1
- Lipoic acid metabolism: 2, 1
- Nitrogen metabolism: 2, 1
- Fructose and mannose metabolism: 2, 2
- D-Alanine metabolism: 2, 3
- Glyoxylate and dicarboxylate metabolism: 2, 2
- Fatty acid elongation: 2, 2
- long-chain fatty acid activation: 2, 4
- Glycerolipid metabolism: 2, 3
- thiazole biosynthesis II (aerobic bacteria): 2, 3
- UDP-N-acetylmuramoyl-pentapeptide biosynthesis III (meso-diaminopimelate containing): 2, 0
- L-methionine biosynthesis I: 2, 0
- cyanophycin metabolism: 2, 0
- S-adenosyl-L-methionine cycle I: 1, 1
- (aminomethyl)phosphonate degradation: 1, 1
- 2-deoxy-D-glucose 6-phosphate degradation: 1, 1
- sporopollenin precursors biosynthesis: 1, 1
- ketogluconate metabolism: 1, 1
- L-lysine biosynthesis I: 1, 1
- glycerol degradation I: 1, 1
- Aminoacyl-tRNA biosynthesis: 1, 1
- glycerol degradation V: 1, 1
- Glutathione metabolism: 1, 3
- heterolactic fermentation: 1, 2
- ATP biosynthesis: 1, 8
- Tyrosine metabolism: 1, 1
- Biosynthesis of unsaturated fatty acids: 1, 1
- Sulfur metabolism: 1, 1
- enterobacterial common antigen biosynthesis: 1, 1
- aerobic respiration I (cytochrome c): 1, 2
- Benzoate degradation: 1, 2
- beta-Alanine metabolism: 1, 1
- Aminobenzoate degradation: 1, 1
- superpathway of histidine, purine, and pyrimidine biosynthesis: 1, 1
- superpathway of purine nucleotides de novo biosynthesis II: 1, 1
- pentose phosphate pathway (oxidative branch) I: 1, 1
- thiamine diphosphate biosynthesis I (E. coli): 1, 1
- biotin biosynthesis I: 1, 1
- pyruvate fermentation to acetate and lactate I: 1, 1
- methylerythritol phosphate pathway I: 1, 1
- glucosylglycerate biosynthesis I: 1, 1
- glycogen degradation I: 1, 1
- Lysine degradation: 1, 0
- Tryptophan metabolism: 1, 0
- L-lysine degradation VII: 1, 0
- poly(ribitol phosphate) wall teichoic acid biosynthesis I (B. subtilis): 1, 0
- rubber biosynthesis: 1, 0
- L-cysteine degradation II: 1, 0

Biomass reaction biomass: 0.00719528 Siroheme + 0.00719528 Calomide + 0.00309563 glycerol teichoic acid (n=45), linked, unsubstituted + 0.0251172 Phosphatidylglycerol dioctadecanoyl + 0.00309563 Stearoyllipoteichoic acid (n=24), linked, unsubstituted + 0.00719528 Sulfate + 0.00309563 Stearoyllipoteichoic acid (n=24), linked, glucose substituted + 0.0251172 phosphatidylethanolamine dioctadecanoyl + 0.00719528 Fe2+ + 0.00719528 Heme + 0.0251172 Stearoylcardiolipin (B. subtilis) + 0.00309563 Stearoyllipoteichoic acid (n=24), linked, N-acetyl-D-glucosamine + 0.00309563 glycerol teichoic acid (n=45), linked, D-ala substituted + 0.00309563 tcam + 0.00719528 Ca2+ + 0.00719528 GSH + 0.00309563 Stearoyllipoteichoic acid (n=24), linked, D-alanine substituted + 0.00309563 glycerol teichoic acid (n=45), linked, glucose substituted + 0.00719528 2-Demethylmenaquinone 8 + 0.0116907 dGTP + 0.00719528 S-Adenosyl-L-methionine + 0.409331 Glycine + 0.176189 L-Phenylalanine + RNA transcription + Protein biosynthesis + 0.161028 L-Proline + 0.00719528 Mn2+ + 0.00719528 Tetrahydrofolate + 0.00719528 FAD + 0.0544956 L-Tryptophan + 0.0151845 TTP + 0.0424026 GTP + 0.11104 L-Tyrosine + 0.186842 L-Threonine + 0.267561 L-Alanine + 0.0261242 CTP + 0.261005 L-Glutamine + 41.2914 ATP + 0.00719528 NADP + 0.056954 L-Cysteine + 0.00719528 BIOT + 0.193398 L-Arginine + 0.00719528 Putrescine + 0.34746 L-Leucine + 0.00719528 UDP-N-acetylglucosamine + 0.00719528 CoA + 0.00719528 ACP + 0.00719528 Spermidine + 0.148326 L-Aspartate + 0.00719528 TPP + 0.00719528 Mg + 0.00309563 Bactoprenyl diphosphate + 0.00719528 NAD + DNA replication + 0.261005 L-Glutamate + 0.00309563 Peptidoglycan polymer (n subunits) + 0.0151845 dATP + 0.00719528 FMN + 0.00719528 K+ + 0.216753 L-Serine + 0.00719528 Zn2+ + 0.00719528 Menaquinone 8 + 0.307716 L-Valine + 0.148326 L-Asparagine + 41.257 H+ + 0.0819482 L-Histidine + 0.113498 L-Methionine + 0.00719528 Cl- + 0.0116907 dCTP + 0.00719528 Riboflavin + 0.270429 L-Isoleucine + 0.0282247 UTP + 0.00719528 5-Methyltetrahydrofolate + 0.00719528 fe3 + 0.323695 L-Lysine + 0.00719528 10-Formyltetrahydrofolate + 0.00719528 Ubiquinone-8 + 0.00719528 Co2+ + 0.00719528 Cu2+ + 0.00719528 Pyridoxal phosphate => 0.00719528 Cobinamide + 0.00719528 Dimethylbenzimidazole + Biomass + 41.2498 Phosphate + 0.00719528 apo-ACP + 41.257 ADP + 0.0123825 Peptidoglycan polymer (n-1 subunits) + 45.354 H2O + 0.184897 PPi